One subsystem of The Consensus Genome-Scale Metabolic Model of Yeast (hongzhonglu/digital_cell_course), a genome-scale metabolic model of Saccharomyces cerevisiae S288C: 18 reactions and 10 genes.

reaction | equation | compartment | EC | gene rule | PMID
acetyl-CoA ACP transacylase | acetyl-CoA + ACP1 <-> acetyl-ACP + CoA | mitochondrion | - | ACP1 [YKL192C] | 15387819
acetyl-CoA carboxylase, reaction | acetyl-CoA + ATP + bicarbonate -> ADP + H+ + malonyl-CoA + phosphate | cytoplasm | 6.3.4.14 | BPL1 [YDL141W] and ACC1 [YNR016C] | -
fatty-acyl-CoA synthase (n-C16:0CoA) | acetyl-CoA + 21 H+ + 7 malonyl-CoA + 14 NADPH -> 7 CO2 + 7 CoA + 7 H2O + 14 NADP(+) + palmitoyl-CoA | cytoplasm | 2.3.1.86 | FAS1 [YKL182W] and FAS2 [YPL231W] | 22345606
fatty-acyl-CoA synthase (n-C18:0CoA) | acetyl-CoA + 24 H+ + 8 malonyl-CoA + 16 NADPH -> 8 CO2 + 8 CoA + 8 H2O + 16 NADP(+) + stearoyl-CoA | cytoplasm | 2.3.1.86 | FAS1 [YKL182W] and FAS2 [YPL231W] | 22345606
malonyl-CoA-ACP transacylase | malonyl-CoA + ACP1 <-> carboxyacetyl-ACP + CoA | mitochondrion | 2.3.1.39 | ACP1 [YKL192C] and MCT1 [YOR221C] | 15387819
fatty-acid--CoA ligase (dodecanoate), ER membrane | CoA + ATP + laurate <-> lauroyl-CoA + AMP + diphosphate | endoplasmic reticulum membrane | 6.2.1.3 | FAA1 [YOR317W] | 22345606
fatty-acid--CoA ligase (tetradecanoate), ER membrane | CoA + ATP + myristate <-> myristoyl-CoA + AMP + diphosphate | endoplasmic reticulum membrane | 6.2.1.3 | FAA4 [YMR246W] or FAA1 [YOR317W] | 22345606
fatty-acid--CoA ligase (hexadecanoate), ER membrane | CoA + ATP + palmitate <-> palmitoyl-CoA + AMP + diphosphate | endoplasmic reticulum membrane | 6.2.1.3 | FAA4 [YMR246W] or FAA1 [YOR317W] | 22345606
fatty-acid--CoA ligase (hexadecenoate), ER membrane | CoA + ATP + palmitoleate <-> palmitoleoyl-CoA(4-) + AMP + diphosphate | endoplasmic reticulum membrane | 6.2.1.3 | FAA4 [YMR246W] or FAA1 [YOR317W] | 22345606
fatty-acid--CoA ligase (octadecanoate), ER membrane | CoA + ATP + stearate <-> stearoyl-CoA + AMP + diphosphate | endoplasmic reticulum membrane | 6.2.1.3 | FAA4 [YMR246W] or FAA1 [YOR317W] | 22345606
fatty-acid--CoA ligase (octadecenoate), ER membrane | CoA + ATP + oleate <-> oleoyl-CoA + AMP + diphosphate | endoplasmic reticulum membrane | 6.2.1.3 | FAA4 [YMR246W] or FAA1 [YOR317W] | 22345606
fatty-acid--CoA ligase (dodecanoate), lipid particle | CoA + ATP + laurate <-> diphosphate + AMP + lauroyl-CoA | lipid particle | 6.2.1.3 | FAA1 [YOR317W] | 22345606
fatty-acid--CoA ligase (tetradecanoate), lipid particle | CoA + ATP + myristate <-> diphosphate + AMP + myristoyl-CoA | lipid particle | 6.2.1.3 | FAA4 [YMR246W] or FAA1 [YOR317W] | 22345606
fatty-acid--CoA ligase (hexadecanoate), lipid particle | CoA + ATP + palmitate <-> diphosphate + AMP + palmitoyl-CoA | lipid particle | 6.2.1.3 | FAA4 [YMR246W] or FAA1 [YOR317W] | 22345606
fatty-acid--CoA ligase (hexadecenoate), lipid particle | CoA + ATP + palmitoleate <-> diphosphate + AMP + palmitoleoyl-CoA(4-) | lipid particle | 6.2.1.3 | FAA4 [YMR246W] or FAA1 [YOR317W] | 22345606
fatty-acid--CoA ligase (octadecanoate), lipid particle | CoA + ATP + stearate <-> diphosphate + AMP + stearoyl-CoA | lipid particle | 6.2.1.3 | FAA4 [YMR246W] or FAA1 [YOR317W] | 22345606
fatty-acid--CoA ligase (octadecenoate), lipid particle | CoA + ATP + oleate <-> diphosphate + AMP + oleoyl-CoA | lipid particle | 6.2.1.3 | FAA4 [YMR246W] or FAA1 [YOR317W] | 22345606
long-chain-fatty-acid---CoA ligase | ATP + CoA + (9Z,12Z)-octadecadienoate -> AMP + diphosphate + trans-2,cis-9-octadecadienoyl-CoA | cytoplasm | 6.2.1.3 | FAA1 [YOR317W] or FAA2 [YER015W] or FAA4 [YMR246W] or FAA3 [YIL009W] | -

Genes: ACP1, BPL1, ACC1, MCT1, FAS1, FAS2, FAA1, FAA4, FAA2, FAA3

Subsystem: Fatty acid biosynthesis